Tyrosine, Tryptophan, and Phenylalanine Metabolism in an organism or community that the file does not name
Subsystem of iCBI665 (maranasgroup/iCTH669), a genome-scale metabolic model of an organism or community that the file does not name. It holds 13 reactions and 20 genes.
The model file names no subsystems; reactions are grouped by the subsystem or pathway that their identifiers have in BiGG, VMH, KEGG or MetaCyc, so a group may be only a fragment of its pathway.

1. Phenylalanine transaminase (PHETA1), EC 2.6.1.1, 2.6.1.5, 2.6.1.9, 2.6.1.57
   2 Oxoglutarate + L Phenylalanine <-> L Glutamate + Phenylpyruvate  (cytosol_0)
   Genes: CLO1313_RS07420_CDS_1 or CLO1313_RS09395_CDS_1 or CLO1313_RS01930_CDS_1 or CLO1313_RS08370_CDS_1 or CLO1313_RS02140_CDS_1 or CLO1313_RS08165_CDS_1

2. Tyrosine transaminase (TYRTA), EC 2.6.1.1, 2.6.1.5, 2.6.1.9, 2.6.1.57
   2 Oxoglutarate + L Tyrosine <-> p hydroxyphenylpyruvate + L Glutamate  (cytosol_0)
   Genes: CLO1313_RS07420_CDS_1 or CLO1313_RS09395_CDS_1 or CLO1313_RS01930_CDS_1 or CLO1313_RS08370_CDS_1 or CLO1313_RS02140_CDS_1 or CLO1313_RS08165_CDS_1

3. Anthranilate synthase (ANS), EC 4.1.3.27
   Chorismate + L Glutamine -> Anthranilate + L Glutamate + H plus + Pyruvate  (cytosol_0)
   Genes: CLO1313_RS06820_CDS_1

4. Anthranilate phosphoribosyltransferase (ANPRT), EC 2.4.2.18
   Anthranilate + PRPP -> H plus + PPi + N 5 phosphoribosyl anthranilate  (cytosol_0)
   Genes: CLO1313_RS06825_CDS_1

5. Prephenate dehydratase (PPNDH), EC 4.2.1.51, 4.2.1.91
   H plus + Prephenate -> CO2 + H2O + Phenylpyruvate  (cytosol_0)
   Genes: CLO1313_RS14905_CDS_1

6. Quinate dehydrogenase (QUINDH), EC 1.1.1.24, 1.1.1.282
   5 Dehydroquinate + H plus + NADH -> NAD + Quinate  (cytosol_0)
   Genes: CLO1313_RS06920_CDS_1

7. Indole-3-glycerol-phosphate synthase (IGPS), EC 4.1.1.48
   1 2 carboxyphenylamino 1 deoxyribulose 5 phosphate + H plus -> Indoleglycerol phosphate + CO2 + H2O  (cytosol_0)
   Genes: CLO1313_RS06830_CDS_1

8. Tryptophan synthase (indoleglycerol phosphate) (TRPS3), EC 4.1.2.8, 4.2.1.20
   Indoleglycerol phosphate -> Glyceraldehyde3 phosphate + indol  (cytosol_0)
   Genes: CLO1313_RS04305_CDS_1 or CLO1313_RS04300_CDS_1 or CLO1313_RS05330_CDS_1

9. Tryptophan synthase (indole) (TRPS2), EC 4.2.1.20
   indol + L Serine -> H2O + L Tryptophan  (cytosol_0)
   Genes: CLO1313_RS04305_CDS_1 or CLO1313_RS04300_CDS_1 or CLO1313_RS05330_CDS_1

10. Chorismate mutase (CHORM), EC 5.4.99.5
   Chorismate -> Prephenate  (cytosol_0)
   Genes: CLO1313_RS07640_CDS_1 or CLO1313_RS04470_CDS_1

11. Prephenate dehydrogenase (PPND), EC 1.3.1.12
   NAD + Prephenate -> p hydroxyphenylpyruvate + CO2 + NADH  (cytosol_0)
   Genes: CLO1313_RS12510_CDS_1

12. 3-dehydroquinate synthase (DHQS), EC 4.2.3.4
   DAHP -> 5 Dehydroquinate + Phosphate  (cytosol_0)
   Genes: CLO1313_RS07260_CDS_1

13. 3-phosphoshikimate 1-carboxyvinyltransferase (PSCVT), EC 2.5.1.19
   Phosphoenolpyruvate + 3 phosphoshikimate -> 5 O 1 Carboxyvinyl 3 phosphoshikimate + Phosphate  (cytosol_0)
   Genes: CLO1313_RS03255_CDS_1 or CLO1313_RS12515_CDS_1